iEcun (maureencarey/paradigm): Nucleotide Salvage Pathway
Organism: an organism or community that the file does not name
45 reactions and 5 genes.
The model file names no subsystems; reactions are grouped by the subsystem or pathway that their identifiers have in BiGG, VMH, KEGG or MetaCyc, so a group may be only a fragment of its pathway.

- Adenosine + ATP -> ADP + AMP + H+ in the cytoplasm. Adenosine kinase (EC 2.7.1.74, 2.7.1.20), no gene assigned.
- ATP + Deoxyuridine -> ADP + DUMP + H+ in the cytoplasm. Deoxyuridine kinase (ATP:Deoxyuridine) (EC 2.7.1.145, 2.7.1.21), no gene assigned.
- ATP + DUMP -> ADP + DUDP in the cytoplasm. Uridylate kinase (dUMP) (EC 2.7.4.13, 2.7.4.9, 2.7.4.4), no gene assigned.
- ATP + DUDP -> ADP + DUTP in the cytoplasm. Nucleoside-diphosphate kinase (ATP:dUDP) (EC 2.7.4.6), no gene assigned.
- DUTP + H2O -> DUMP + H+ + Diphosphate in the cytoplasm. DUTP diphosphatase (EC 3.6.1.-, 3.6.1.9, 3.6.1.23), no gene assigned.
- DUMP + 5,10-Methylenetetrahydrofolate -> 7,8-Dihydrofolate + DTMP in the cytoplasm. Thymidylate synthase (EC 2.1.1.45), no gene assigned.
- ATP + DTMP -> ADP + DTDP in the cytoplasm. DTMP kinase (EC 2.7.4.13, 2.7.4.9, 2.7.4.12), no gene assigned.
- ATP + DTDP -> ADP + DTTP in the cytoplasm. Nucleoside-diphosphate kinase (ATP:dTDP) (EC 2.7.4.6), no gene assigned.
- DTTP + H2O -> DTMP + H+ + Diphosphate in the cytoplasm. Nucleoside triphosphate pyrophosphorylase (dttp) (EC 3.6.1.19, 3.6.1.9), encoded by AEWQ_041130 or AEWQ_050850.
- ADP + Glutaredoxin (reduced) -> DADP + Glutaredoxin (oxidized) + H2O in the cytoplasm. Ribonucleoside-diphosphate reductase (ADP) (glutaredoxin), no gene assigned.
- ATP + DADP -> ADP + DATP in the cytoplasm. Nucleoside-diphosphate kinase (ATP:dADP) (EC 2.7.4.6), no gene assigned.
- GDP + Glutaredoxin (reduced) -> DGDP + Glutaredoxin (oxidized) + H2O in the cytoplasm. Ribonucleoside-diphosphate reductase (GDP) (glutaredoxin), no gene assigned.
- ATP + DGDP -> ADP + DGTP in the cytoplasm. Nucleoside-diphosphate kinase (ATP:dGDP) (EC 2.7.4.6), no gene assigned.
- DGTP + H2O -> Deoxyguanosine + Inorganic triphosphate in the cytoplasm. Nucleoside triphosphate tripolyhydrolase (EC 3.1.5.1), no gene assigned.
- Deoxyguanosine + Phosphate <-> 2-Deoxy-D-ribose 1-phosphate + Guanine in the cytoplasm. Purine-nucleoside phosphorylase (Deoxyguanosine) (EC 2.4.2.4, 2.4.2.1), no gene assigned.
- Guanine + H2O + H+ -> Ammonium + Xanthine in the cytoplasm. Guanine deaminase (EC 3.5.4.3), no gene assigned.
- H2O + NAD+ + Xanthine -> H+ + NADH + Urate in the cytoplasm. Xanthine dehydrogenase (EC 1.17.1.4), no gene assigned.
- Phosphate + Xanthosine <-> Alpha-D-Ribose 1-phosphate + Xanthine in the cytoplasm. Purine-nucleoside phosphorylase (Xanthosine) (EC 2.4.2.1, 2.4.2.-), no gene assigned.
- Glutaredoxin (reduced) + UDP -> DUDP + Glutaredoxin (oxidized) + H2O in the cytoplasm. Ribonucleoside-diphosphate reductase (UDP) (glutaredoxin), no gene assigned.
- ATP + DAMP -> ADP + DADP in the cytoplasm. Deoxyadenylate kinase (EC 2.7.4.13, 2.7.4.11, 2.7.4.3), no gene assigned.
- ATP + Thymidine -> ADP + DTMP + H+ in the cytoplasm. Thymidine kinase (ATP:thymidine) (EC 2.7.1.145, 2.7.1.21), no gene assigned.
- ATP + UMP -> ADP + UDP in the cytoplasm. UMP kinase (EC 2.7.4.4, 2.7.4.22, 2.7.4.14), no gene assigned.
- AMP + GTP -> ADP + GDP in the cytoplasm. Adentylate kinase (GTP) (EC 2.7.4.10, 2.7.4.4), no gene assigned.
- 2 ATP + H+ -> P1,P4-Bis(5'-adenosyl) tetraphosphate + Diphosphate in the cytoplasm. Ap4A synthetase (EC 2.7.7), no gene assigned.
- Cytosine + H2O + H+ -> Ammonium + Uracil in the cytoplasm. Cytosine deaminase (EC 3.5.4.1), no gene assigned.
- ATP + DGMP -> ADP + DGDP in the cytoplasm. Deoxyguanylate kinase (dGMP:ATP) (EC 2.7.4.13, 2.7.4.8, 2.7.4.12), no gene assigned.
- H+ + Malonate semialdehyde + NADPH -> 3-Hydroxypropanoate + NADP+ in the cytoplasm. Malonic semialdehyde reductase (EC 1.1.1.-, 1.1.1.298), no gene assigned.
- ATP + GDP -> ADP + GTP in the cytoplasm. Nucleoside-diphosphate kinase (ATP:GDP) (EC 2.7.4.6), no gene assigned.
- ATP + UDP -> ADP + UTP in the cytoplasm. Nucleoside-diphosphate kinase (ATP:UDP) (EC 2.7.4.6), no gene assigned.
- GDP + Reduced thioredoxin -> DGDP + H2O + Oxidized thioredoxin in the cytoplasm. Ribonucleoside-diphosphate reductase (GDP) (EC 1.17.4.1), no gene assigned.
- AMP + ATP -> 2 ADP in the cytoplasm. Adenylate kinase (EC 2.7.4.3), no gene assigned.
- AMP + ITP -> ADP + IDP in the cytoplasm. Adentylate kinase (ITP), no gene assigned.
- ATP + CMP -> ADP + CDP in the cytoplasm. Cytidylate kinase (CMP) (EC 2.7.4.25, 2.7.4.14), no gene assigned.
- ATP + CDP -> ADP + CTP in the cytoplasm. Nucleoside-diphosphate kinase (ATP:CDP) (EC 2.7.4.6), no gene assigned.
- CDP + Reduced thioredoxin -> DCDP + H2O + Oxidized thioredoxin in the cytoplasm. Ribonucleoside-diphosphate reductase (CDP) (EC 1.17.4.1), no gene assigned.
- ATP + DCDP -> ADP + DCTP in the cytoplasm. Nucleoside-diphosphate kinase (ATP:dCDP) (EC 2.7.4.6), no gene assigned.
- CDP + Glutaredoxin (reduced) -> DCDP + Glutaredoxin (oxidized) + H2O in the cytoplasm. Ribonucleoside-diphosphate reductase (CDP) (glutaredoxin), no gene assigned.
- ATP + DCMP -> ADP + DCDP in the cytoplasm. Cytidylate kinase (dCMP) (EC 2.7.4.13, 2.7.4.25, 2.7.4.14), no gene assigned.
- 5,6-dihydrouracil + NAD+ -> H+ + NADH + Uracil in the cytoplasm. Dihydrouracil dehydrogenase (NAD) (EC 1.3.1.1), no gene assigned.
- ADP + Reduced thioredoxin -> DADP + H2O + Oxidized thioredoxin in the cytoplasm. Ribonucleoside-diphosphate reductase (ADP) (EC 1.17.4.1), no gene assigned.
- Reduced thioredoxin + UDP -> DUDP + H2O + Oxidized thioredoxin in the cytoplasm. Ribonucleoside-diphosphate reductase (UDP) (EC 1.17.4.1), no gene assigned.
- GTP -> 3',5'-Cyclic GMP + Diphosphate in the cytoplasm. Guanylate cyclase (EC 4.6.1.1, 4.6.1.2), encoded by AEWQ_090490 or AEWQ_111150.
- 3',5'-Cyclic GMP + H2O -> GMP + H+ in the cytoplasm. 3',5'-cyclic-nucleotide phosphodiesterase (EC 3.1.4.17, 3.1.4.35), encoded by AEWQ_030020.
- ATP + GMP -> ADP + GDP in the cytoplasm. Guanylate kinase (GMP:ATP) (EC 2.7.4.8), no gene assigned.
- H2O + Xanthosine 5'-phosphate -> Phosphate + Xanthosine in the cytoplasm. 5'-nucleotidase (XMP) (EC 3.1.3.5), no gene assigned.